One subsystem of 1262888.0 (lanl/friendlyNets), a genome-scale metabolic model of Eubacterium sp. CAG:274: 4 reactions and 2 genes.
The model file names no subsystems; reactions are grouped by the subsystem or pathway that their identifiers have in BiGG, VMH, KEGG or MetaCyc, so a group may be only a fragment of its pathway.

1. Propanoyl-CoA:carbon-dioxide ligase (ADP-forming), EC 6.4.1.3
   Propionyl-CoA + ATP + H2CO3 → D-methylmalonyl-CoA + ADP + Phosphate + H+  (cytosol)
   Genes: CDC20889.1

2. L-Isoleucine:2-oxoglutarate aminotransferase, EC 2.6.1.42
   L-Isoleucine + 2-Oxoglutarate ⇌ 3MOP + L-Glutamate  (cytosol)
   Genes: CDC20477.1

3. L-Valine:2-oxoglutarate aminotransferase, EC 2.6.1.42, 2.6.1.6
   L-Valine + 2-Oxoglutarate ⇌ L-Glutamate + 3-Methyl-2-oxobutanoate  (cytosol)
   Genes: CDC20477.1

4. L-Leucine:2-oxoglutarate aminotransferase, EC 2.6.1.42, 2.6.1.6, 2.6.1.67
   2-Oxoglutarate + L-Leucine ⇌ 4MOP + L-Glutamate  (cytosol)
   Genes: CDC20477.1

Subsystem: Valine, leucine and isoleucine degradation